EMBL GEMs Bordetella hinzii F582: Amino acids and related molecules
Organism: Bordetella hinzii F582
9 reactions and 5 genes.
The model file names no subsystems; reactions are grouped by the subsystem or pathway that their identifiers have in BiGG, VMH, KEGG or MetaCyc, so a group may be only a fragment of its pathway.

reaction | equation | compartment | EC | gene rule | PMID
Arginase | L-Arginine + H2O => Urea + L Ornithine | cytosol | 3.5.3.1 | WP_029578251.1 | -
Ornithine transacetylase | N2-Acetyl-L-ornithine + L-Glutamate <=> N-Acetyl-L-glutamate + L Ornithine | cytosol | 2.3.1.35 | - | -
D alanyl aminopeptidase | D-Alanyl-D-alanine + H2O => 2 D-Alanine | extracellular space | 3.4.13.22 | EL326_RS08835 | -
Dihydroxy acid dehydratase  2 3 dihydroxy 3 methylpentanoate | (R)-2,3-Dihydroxy-3-methylpentanoate => H2O + R 2 Oxo 3 methylpentanoate | cytosol | - | WP_029580991.1 | -
Isoleucine dehydrogenase | H2O + L-Isoleucine + NAD+ <=> H+ + NADH + Ammonium + R 2 Oxo 3 methylpentanoate | cytosol | 1.4.1.20, 1.4.1.9 | - | -
Gamma glutamyltransferase | Reduced glutathione + H2O <=> Cys-Gly + L-Glutamate | extracellular space | 3.4.19, 3.4.19.13 | WP_032959744.1 | -
Histidinol phosphate transaminase | L-Glutamate + 3-(Imidazol-4-yl)-2-oxopropyl phosphate => 2-Oxoglutarate + H+ + L-Histidinol phosphate | cytosol | 2.6.1.9 | WP_029577249.1 | -
Methylmalonate semialdehyde dehydrogenase  acylating | CoA + NAD+ + S Methylmalonate semialdehyde => CO2 + NADH + Propanoyl-CoA | cytosol | - | - | -
5 deoxyribos 5 ylhomocysteinase | H2O + S-Ribosyl-L-homocysteine => L-Homocysteine + D-Ribose | cytosol | 4.4.1.21 | - | -

Genes: WP_029578251.1, EL326_RS08835, WP_029580991.1, WP_032959744.1, WP_029577249.1